ENGRO 2 (CompBtBs/FalseDiscoveriesAnalysis): Exchange and demand reactions
Organism: Homo sapiens
66 reactions.

Boundary reactions, extracellular, leaves the system: lactatex; glutamatex; CO2x; NH3x; ureax; guanidinoacetatex; putrescinex; biomassx; H2O2x; GSSGx; 2oxobutyratex; spermidinex; sperminex; 5methylTHFx; dihydrobiopterinx; creatininex; tcyntx; anthx; bAla; Homocarnosine; 4-Aminobutanoate.
Boundary reactions, extracellular, enters the system: glucosex; glutamatex; glutaminex; aspartatex; O2x; argininex; prolinex; leucinex; isoleucinex; methionine; glycinex; phenylalaninex; serinex; riboflavinx; asparaginex; folatex; pyruvatex; putrescinex; valinex; tmlysx; tetrahydrobiopterinx; histidinex; lysinex; carnosinex; csnx; cysteinex; cyanx; threoninex; tryptophanx; tyrosinex; cystinex; 3hydroxybutanoatex; GSHx; octanoyl_ACP; Thymidine.
Boundary reactions, extracellular, both ways: Hx; H2Ox; UMPx; alaninex; palmitatex; carnitinex; sulfitex; CMPx.
Boundary reactions, cytosol, both ways: Pic.
Boundary reactions, cytosol, leaves the system: tcyntc.